One subsystem of Path2Models BMID000000142010, a genome-scale metabolic model of Rhizobium etli (strain CIAT 652): 1 reaction.
The model assigns no subsystems; reactions are grouped by the KEGG pathway of their KEGG reaction, so a group may be only a fragment of its pathway. Arrows are two-way because the pipeline did not curate directions.

1. chorismate hydroxymutase, EC 5.4.4.2, 5.4.99.6
   chorismate(2-) <=> isochorismate(2-)  (intracellular)
   KEGG R01717

Subsystem: Biosynthesis of siderophore group nonribosomal peptides